46503.2312 (emmamglass/PATHGENN): Biosynthesis of ansamycins
Organism: Parabacteroides merdae
3 reactions and 2 genes.
The model file names no subsystems; reactions are grouped by the subsystem or pathway that their identifiers have in BiGG, VMH, KEGG or MetaCyc, so a group may be only a fragment of its pathway.
Identifiers like scb:SCAB_84021 are KEGG genes, often of other species, which seem to stand in for this genome's matching genes.

reaction | equation | compartment | EC | gene rule | PMID
carbamoyl-phosphate:ansamitocinoside-P-3 carbamoyltransferase | AGP-3 + Carbamoylphosphate <=> 4''-O-Carbamoyl ansamitocinoside P-3 + Phosphate | cytosol | 2.1.3.- | scb:SCAB_84021 | -
carbamoyl-phosphate:20-O-methyl-19-chloroproansamitocin carbamoyltransferase | 20-O-methyl-19-chloroproansamitocin + Carbamoylphosphate <=> N-desmethyl-4,5-desepoxy-maytansinol + Phosphate | cytosol | 2.1.3.- | scb:SCAB_84021 | -
1-deoxy-1-imino-D-erythrose 4-phosphate synthase | Aminofructose 6-phosphate + ribose-5-phosphate <=> Iminoerythrose 4-phosphate + Sedoheptulose7-phosphate | cytosol | 2.2.1.1 | pdi:BDI_1668 | -

Genes: scb:SCAB_84021, pdi:BDI_1668